AGORA2 Cutibacterium acnes 6609: Vitamin B12 metabolism
Organism: Cutibacterium acnes 6609
28 reactions and 29 genes.

1. Cobinamide adenyltransferase, EC 2.5.1.17
   ATP + Cobinamide + H+ ⇌ Adenosyl cobinamide + triphosphate(5-)  (cytosol)
   Genes: TIB1ST10_RS02210

2. Adenosyl cobinamide kinase, EC 2.7.1.156
   Adenosyl cobinamide + ATP → Adenosyl cobinamide phosphate + ADP + H+  (cytosol)
   Genes: TIB1ST10_RS11735 or TIB1ST10_RS11745 or WP_002519768.1

3. Adenosyl cobinamide phosphate guanyltransferase, EC 2.7.1.156
   Adenosyl cobinamide phosphate + GTP + H+ → Adenosine-GDP-cobinamide + Diphosphate  (cytosol)
   Genes: 1031709.3.461_35.peg

4. Adenosylcobalamin 5-phosphate synthase, EC 3.1.3.73
   Adenosine-GDP-cobinamide + N1-(alpha-D-ribosyl)-5,6-dimethylbenzimidazole → Adenosylcobalamin + GMP + H+  (cytosol)
   Genes: 1031709.3.462_37.peg

5. Adenosyl cobinamide kinase (GTP), EC 2.7.1.156
   Adenosyl cobinamide + GTP → Adenosyl cobinamide phosphate + GDP + H+  (cytosol)
   Genes: TIB1ST10_RS11745 or WP_002519768.1 or TIB1ST10_RS11735

6. precorrin-3B C17-methyltransferase, EC 2.1.1.131
   S-Adenosyl-L-methionine + cobalt-precorrin 3 → S-Adenosyl-L-homocysteine + cobalt-precorrin 4  (cytosol)
   Genes: 1031709.3.441_9.peg

7. S adenosyl L methionine precorrin 1 C methyltransferase
   S-Adenosyl-L-methionine + Precorrin 1 ⇌ S-Adenosyl-L-homocysteine + dihydrosirohydrochlorin  (cytosol)
   Genes: TIB1ST10_RS01655 or TIB1ST10_RS02140 or TIB1ST10_RS02220

8. S adenosyl L methionine uroporphyrinogen III C methyltransferase
   S-Adenosyl-L-methionine + Uroporphyrinogen III ⇌ S-Adenosyl-L-homocysteine + H+ + Precorrin 1  (cytosol)
   Genes: TIB1ST10_RS01655 or TIB1ST10_RS02140 or TIB1ST10_RS02220

9. precorrin-2 C20-methyltransferase, EC 2.1.1.130
   S-Adenosyl-L-methionine + dihydrosirohydrochlorin → S-Adenosyl-L-homocysteine + H+ + Precorrin 3 A  (cytosol)
   Genes: 1031709.3.439.peg

10. sirohydrochlorin dehydrogenase (NAD), EC 1.3.1.76, 2.1.1.107
   dihydrosirohydrochlorin + NAD+ → H+ + NADH + sirohydrochlorin  (cytosol)
   Genes: 1031709.3.341_2.peg or 1031709.3.442_1.peg or 1031709.3.459_2.peg

11. sirohydrochlorin ferrochelatase, EC 2.1.1.107, 1.3.1.76, 4.99.1.4
   Fe2+ + sirohydrochlorin → 3 H+ + Siroheme  (cytosol)

12. precorrin-6A reductase, EC 1.3.1.54
   cobalt-precorrin 6 + H+ + NADPH → cobalt-dihydro-precorrin 6 + NADP+  (cytosol)
   Genes: 1031709.3.460_15.peg

13. precorrin-6Y C5,15-methyltransferase (decarboxylating), EC 2.1.1.132
   2 S-Adenosyl-L-methionine + cobalt-dihydro-precorrin 6 → 2 S-Adenosyl-L-homocysteine + CO2 + cobalt-precorrin 8 + H+  (cytosol)
   Genes: 1031709.3.456_21.peg

14. precorrin-8X methylmutase, EC 5.4.1.2
   cobalt-precorrin 8 ⇌ Cobyrinate  (cytosol)
   Genes: 1031709.3.450_24.peg

15. Cob(II)yrinate a,c-diamide synthase (glutamine-hydrolysing), EC 6.3.1.-
   2 ATP + Cobyrinate + 2 L-glutamine + H2O → 2 ADP + Cob(II)yrinate a,c diamide + 2 L-glutamate + H+ + Diphosphate  (cytosol)
   Genes: 1031709.3.458_27.peg

16. cob(II)yrinic acid a,c-diamide reductase, EC 1.16.8.1
   2 Cob(II)yrinate a,c diamide + NADH → 2 Cob(I)yrinate a,c diamide + H+ + NAD+  (cytosol)
   Genes: TIB1ST10_RS04810

17. cob(I)yrinic acid a,c-diamide adenosyltransferase, EC 2.5.1.17
   ATP + Cob(I)yrinate a,c diamide + H+ → Adenosyl cobyrinate diamide + triphosphate(5-)  (cytosol)
   Genes: 1031709.3.1304_31.peg or 1031709.3.457_31.peg

18. adenosylcobyric acid synthase (glutamine-hydrolysing), EC 6.3.5.10
   Adenosyl cobyrinate diamide + 4 ATP + 4 L-glutamine + 4 H2O → adenosyl-cobyric acid + 4 ADP + 4 L-glutamate + 4 H+ + 4 phosphate  (cytosol)
   Genes: 1031709.3.438.peg

19. adenosylcobinamide-phosphate synthase, EC 6.3.1.10
   adenosyl-cobyric acid + D-1-Aminopropan-2-ol O-phosphate + ATP → Adenosyl cobinamide phosphate + ADP + H+ + phosphate  (cytosol)
   Genes: 1031709.3.437_33.peg

20. Oxygen Independent coproporphyrinogen-III oxidase, EC 1.3.99.22
   2 S-Adenosyl-L-methionine + Coproporphyrinogen III → 2 CO2 + 2 5-Deoxyadenosine + 2 L-methionine + Protoporphyrinogen IX  (cytosol)

21. precorrin-3B C17-methyltransferase, EC 2.1.1.131
   S-Adenosyl-L-methionine + Precorrin 3B → S-Adenosyl-L-homocysteine + 3 H+ + Precorrin 4  (cytosol)
   Genes: 1031709.3.441_9.peg

22. precorrin-4 C11-methyltransferase, EC 2.1.1.133
   S-Adenosyl-L-methionine + Precorrin 4 → S-Adenosyl-L-homocysteine + H+ + Precorrin 5  (cytosol)
   Genes: 1031709.3.440.peg

23. Precorrin 5 <=> Precorrin 6X, EC 2.1.1.152
   S-Adenosyl-L-methionine + H2O + Precorrin 5 → Acetate + S-Adenosyl-L-homocysteine + H+ + Precorrin 6A  (cytosol)
   Genes: 1031709.3.2020.peg

24. precorrin-6A reductase, EC 1.3.1.54
   H+ + NADPH + Precorrin 6A → NADP+ + Precorrin 6B  (cytosol)
   Genes: 1031709.3.460_15.peg

25. precorrin-8X methylmutase, EC 5.4.1.2
   H+ + Precorrin 8 → Hydrogenobyrinate  (cytosol)
   Genes: 1031709.3.450_24.peg

26. Hydrogenobyrinate  <=> Hydrogenobyrinate a,c diamide, EC 6.3.5.9, 6.3.5.11
   2 ATP + 2 L-glutamine + H2O + Hydrogenobyrinate → 2 ADP + 2 L-glutamate + H+ + Hydrogenobyrinate a,c diamide + Diphosphate  (cytosol)
   Genes: 1031709.3.458_27.peg

27. cobaltochelatase, EC 6.6.1.2
   ATP + Co2+ + H2O + Hydrogenobyrinate a,c diamide → ADP + Cob(II)yrinate a,c diamide + 3 H+ + phosphate  (cytosol)
   Genes: 1031709.3.106_48.peg or 1031709.3.107_48_47.peg or 1031709.3.107_48_47.peg or 1031709.3.844_48_47.peg or 1031709.3.844_48_47.peg or 1031709.3.845_48_47.peg or 1031709.3.845_48_47.peg

28. alpha-ribazole 5-phosphate phosphatase, EC 3.1.3.-
   N1-(5-Phospho-alpha-D-ribosyl)-5,6-dimethylbenzimidazole + H2O → phosphate + N1-(alpha-D-ribosyl)-5,6-dimethylbenzimidazole  (cytosol)